One subsystem of Model Exported from COBRA Toolbox (emilpaulitz/PCM), a genome-scale metabolic model of an organism or community that the file does not name: 6 reactions and 16 genes.

1. (S)-malate:NAD+ oxidoreductase, EC 1.1.1.37
   NAD+ + Malate <=> NADH + Oxaloacetate + H+, proton  (chloroplast)
   Genes: LOC103703073 or LOC103716396 or LOC103718807 or lcl_NC_052399.1_prot_XP_008806009.2_832

2. dihydrolipoylprotein:NAD+ oxidoreductase, EC 1.8.1.4
   NAD+ + (R)-N6-dihydrolipoyl-L-lysyl-(protein) <=> NADH + H+, proton + (R)-N6-lipoyl-L-lysyl-[protein]  (chloroplast)
   Genes: At1g11860 and (lcl_NC_052392.1_prot_XP_008812961.1_50 or lcl_NC_052403.1_prot_XP_008777330.1_1177) and At2g35370 and (lcl_NC_052395.1_prot_XP_008797766.2_61 or lcl_NC_052402.1_prot_XP_008808050.2_406)

3. glycerate transporter
   Glycerate [chloroplast] <=> D-glycerate [cytosol] + photorespiration exchange constraint [chloroplast]

4. glycolate transporter
   Glycolate [chloroplast] <=> Glycolate [cytosol] + photorespiration exchange constraint [chloroplast]

5. RuBisCO, EC 4.1.1.39
   O2, oxygen + Ribulose 1,5-bisphosphate + 3 rubisco carboxylation/oxygenation constraint => 2 H+, proton + 3-Phosphoglycerate + 2-Phosphoglycolate  (chloroplast)
   Genes: (rbcL_GeneID:8890518_ribulose and At1g67090) or (rbcL_GeneID:8890518_ribulose and At5g38410) or (rbcL_GeneID:8890518_ribulose and At5g38420) or (rbcL_GeneID:8890518_ribulose and At5g38430)

6. 2-phosphoglycolate phosphohydrolase, EC 3.1.3.18
   H2O, water + 2-Phosphoglycolate => Orthophosphate + Glycolate  (chloroplast)
   Genes: lcl_NC_052405.1_prot_XP_008804176.3_1541

Genes: LOC103703073, LOC103716396, LOC103718807, lcl_NC_052399.1_prot_XP_008806009.2_832, lcl_NC_052405.1_prot_XP_008804176.3_1541, At1g11860, lcl_NC_052392.1_prot_XP_008812961.1_50, lcl_NC_052403.1_prot_XP_008777330.1_1177, At2g35370, lcl_NC_052395.1_prot_XP_008797766.2_61, lcl_NC_052402.1_prot_XP_008808050.2_406, rbcL_GeneID:8890518_ribulose, At1g67090, At5g38410, At5g38420, At5g38430

Subsystem: photorespiration